One subsystem of EMBL GEMs Mycoplasma conjunctivae HRC 581T, a genome-scale metabolic model of Mycoplasma conjunctivae HRC 581T: 18 reactions and 16 genes.
The model file names no subsystems; reactions are grouped by the subsystem or pathway that their identifiers have in BiGG, VMH, KEGG or MetaCyc, so a group may be only a fragment of its pathway.

1. Enolase, EC 4.2.1.11
   D-Glycerate 2-phosphate ⇌ H2O + Phosphoenolpyruvate  (cytosol)
   Genes: WP_012751597.1

2. Pyruvate kinase, EC 2.7.1.40
   ADP + H+ + Phosphoenolpyruvate → ATP + Pyruvate  (cytosol)
   Genes: WP_041594582.1

3. L-lactate dehydrogenase, EC 1.1.1.27
   L-Lactate + NAD+ ⇌ H+ + NADH + Pyruvate  (cytosol)
   Genes: WP_012751801.1

4. Pyruvate dehydrogenase, EC 2.3.1.12
   CoA + NAD+ + Pyruvate → Acetyl-CoA + CO2 + NADH  (cytosol)
   Genes: WP_012751278.1 and WP_012751279.1 and WP_012751280.1

5. Glucose 6 phosphate isomerase, EC 5.3.1.9
   Beta D glucose 6 phosphate ⇌ D-Fructose 6-phosphate  (cytosol)

6. Phosphofructokinase, EC 2.7.1.11
   ATP + D-Fructose 6-phosphate → ADP + D-Fructose 1,6-bisphosphate + H+  (cytosol)
   Genes: WP_012751759.1

7. Fructose-bisphosphate aldolase, EC 4.1.2.13
   D-Fructose 1,6-bisphosphate ⇌ Dihydroxyacetone phosphate + Glyceraldehyde 3-phosphate  (cytosol)
   Genes: WP_012751371.1

8. Triose-phosphate isomerase, EC 5.3.1.1
   Dihydroxyacetone phosphate ⇌ Glyceraldehyde 3-phosphate  (cytosol)
   Genes: WP_041594469.1

9. Glyceraldehyde-3-phosphate dehydrogenase, EC 1.2.1.59
   Glyceraldehyde 3-phosphate + NAD+ + Phosphate ⇌ 3-Phospho-D-glyceroyl phosphate + H+ + NADH  (cytosol)
   Genes: WP_041594538.1

10. Phosphoglycerate kinase, EC 2.7.2.3
   3-Phospho-D-glycerate + ATP ⇌ 3-Phospho-D-glyceroyl phosphate + ADP  (cytosol)
   Genes: WP_012751498.1 or WP_041594469.1

11. Glucose-6-phosphate isomerase, EC 5.3.1.9
   D-Glucose 6-phosphate ⇌ D-Fructose 6-phosphate  (cytosol)
   Genes: WP_041594560.1

12. Glycine-cleavage complex, EC 1.8.1.4
   NAD+ + Dihydrolipolprotein → H+ + NADH + Lipoylprotein  (cytosol)
   Genes: WP_012751280.1 or WP_012751722.1

13. Phosphoglycerate mutase, EC 5.4.2.12
   D-Glycerate 2-phosphate ⇌ 3-Phospho-D-glycerate  (cytosol)
   Genes: WP_041594556.1

14. Glucose-6-phosphate phosphatase, EC 3.1.3.9
   D-Glucose 6-phosphate + H2O → D-Glucose + Phosphate  (cytosol)
   Genes: WP_012751651.1

15. Hexokinase (D-glucose:ATP), EC 2.7.1.2
   ATP + D-Glucose → ADP + D-Glucose 6-phosphate + H+  (cytosol)

16. Glycogen phosphorylase
   Glycogen + Phosphate → D-Glucose 1-phosphate  (cytosol)

17. Glucose-1-phosphate adenylyltransferase, EC 2.7.7.27
   ATP + D-Glucose 1-phosphate + H+ → ADPglucose + Diphosphate  (cytosol)
   Genes: WP_012751800.1

18. Glycogen synthase (ADPGlc), EC 2.4.1.21
   ADPglucose → ADP + Glycogen + H+  (cytosol)

Genes: WP_012751597.1, WP_012751371.1, WP_012751651.1, WP_041594538.1, WP_012751280.1, WP_012751722.1, WP_012751800.1, WP_012751801.1, WP_012751278.1, WP_012751279.1, WP_012751759.1, WP_041594560.1, WP_012751498.1, WP_041594469.1, WP_041594556.1, WP_041594582.1

Subsystem: Glycolysis / Gluconeogenesis